Cardiolipin Biosynthesis CL(i-16:0/17:0/19:0/23:0) (SMP0237857)

Organism: Homo sapiens
Category: Metabolite Pathway / Metabolic

Summary:
Cardiolipin (CL) is an important component of the inner mitochondrial membrane where it constitutes about 20% of the total lipid composition. It is essential for the optimal function of numerous enzymes that are involved in mitochondrial energy metabolism (Wikipedia). Cardiolipin biosynthesis occurs mainly in the mitochondria, but there also exists an alternative synthesis route for CDP-diacylglycerol that takes place in the endoplasmic reticulum. This second route may supplement this pathway. All membrane-localized enzymes are coloured dark green in the image. First, dihydroxyacetone phosphate (or glycerone phosphate) from glycolysis is used by the cytosolic enzyme glycerol-3-phosphate dehydrogenase [NAD(+)] to synthesize sn-glycerol 3-phosphate. Second, the mitochondrial outer membrane enzyme glycerol-3-phosphate acyltransferase esterifies an acyl-group to the sn-1 position of sn-glycerol 3-phosphate to form 1-acyl-sn-glycerol 3-phosphate (lysophosphatidic acid or LPA). Third, the enzyme 1-acyl-sn-glycerol-3-phosphate acyltransferase converts LPA into phosphatidic acid (PA or 1,2-diacyl-sn-glycerol 3-phosphate) by esterifying an acyl-group to the sn-2 position of the glycerol backbone. PA is then transferred to the inner mitochondrial membrane to continue cardiolipin synthesis. Fourth, magnesium-dependent phosphatidate cytidylyltransferase catalyzes the conversion of PA into CDP-diacylglycerol. Fifth, CDP-diacylglycerol--glycerol-3-phosphate 3-phosphatidyltransferase synthesizes phosphatidylglycerophosphate (PGP). Sixth, phosphatidylglycerophosphatase and protein-tyrosine phosphatase dephosphorylates PGP to form phosphatidylglycerol (PG). Last, cardiolipin synthase catalyzes the synthesis of cardiolipin by transferring a phosphatidyl group from a second CDP-diacylglycerol to PG. It requires a divalent metal cation cofactor.

Reactions among these elements:
1. Dihydroxyacetone phosphate + NADH => Glycerol 3-phosphate + NAD; catalyst: Glycerol-3-phosphate dehydrogenase [NAD(+)], cytoplasmic (GPD1)

Proteins:
Glycerol-3-phosphate dehydrogenase [NAD(+)], cytoplasmic (GPD1, P21695); 1-Acyl-sn-glycerol-3-phosphate acyltransferase epsilon (AGPAT5, Q9NUQ2); Phosphatidate cytidylyltransferase 2 (CDS2, O95674); CDP-diacylglycerol--glycerol-3-phosphate 3-phosphatidyltransferase, mitochondrial (PGS1, Q32NB8); Phosphatidylglycerophosphatase and protein-tyrosine phosphatase 1 (PTPMT1, Q8WUK0); Cardiolipin synthase (CRLS1, Q9UJA2); Glycerol-3-phosphate acyltransferase

Genes in the diagram:
GPAM

Metabolites:
Coenzyme A; Cytidine monophosphate; Cytidine triphosphate; Dihydroxyacetone phosphate; Glycerol 3-phosphate; Heptadecanoyl-CoA; Hydrogen Ion; Isohexadecanoyl-CoA; NAD; NADH; PG(16:0/16:0); Phosphate; Pyrophosphate; Water

References:
PMID 16678169, PMID 21173190, PMID 22409430, PMID 16460752, PMID 24549054, PMID 7772607, PMID 14702039, PMID 17974005